agita_genomic (mishakula-group/Dechloromonas_agitata_GSM): UMP biosynthesis III
Organism: an organism or community that the file does not name
7 reactions and 5 genes.

reaction | equation | compartment | EC | gene rule | PMID
hydrogen-carbonate:L-glutamine amido-ligase (ADP-forming, carbamate-phosphorylating) | H2O-c0 + 2 ATP-c0 + L-Glutamine-c0 + H2CO3-c0 → Phosphate-c0 + 2 H+-c0 + 2 ADP-c0 + L-Glutamate-c0 + Carbamoylphosphate-c0 | cytosol | 6.3.5.5, 2.7.2.9 | NZ_KI912532_1_33370_30170 and NZ_KI912532_1_34528_33422 | -
carbamoyl-phosphate:L-aspartate carbamoyltransferase | Carbamoylphosphate-c0 + L-Aspartate-c0 ⇌ Phosphate-c0 + H+-c0 + N-Carbamoyl-L-aspartate-c0 | cytosol | 2.1.3.2 | - | -
(S)-dihydroorotate amidohydrolase | H2O-c0 + S-Dihydroorotate-c0 ⇌ H+-c0 + N-Carbamoyl-L-aspartate-c0 | cytosol | 3.5.2.3 | NZ_KI912532_1_372079_371036 | -
orotidine-5'-phosphate carboxy-lyase (UMP-forming) | H+-c0 + Orotidylic acid-c0 → CO2-c0 + UMP-c0 | cytosol | 4.1.1.23 | NZ_KI912532_1_1733913_1733104 | -
Orotidine-5'-phosphate:diphosphate phospho-alpha-D-ribosyl-transferase | PRPP-c0 + Orotate-c0 → PPi-c0 + H+-c0 + Orotidylic acid-c0 | cytosol | 2.4.2.10 | NZ_KI912532_1_761493_762110 | -
R07641 | NH3-c0 + 2 ATP-c0 + H2CO3-c0 → Phosphate-c0 + 2 H+-c0 + 2 ADP-c0 + Carbamoylphosphate-c0 | cytosol | 6.3.5.5, 2.7.2.9 | NZ_KI912532_1_33370_30170 and NZ_KI912532_1_34528_33422 | -
5-fluorouridine monophosphate:diphosphate phospho-alpha-D-ribosyl-transferase | PRPP-c0 + 5-FU-c0 → PPi-c0 + 5-Fluorouridine monophosphate-c0 | cytosol | 2.4.2.10 | NZ_KI912532_1_761493_762110 | -